AGORA 1.03 Anaerostipes caccae DSM 14662: Reactions with no subsystem
Organism: Anaerostipes caccae DSM 14662
2 reactions and 16 genes.

1. ATP synthase (four protons for one ATP)
   ADP [cytosol] + 4 H+ [extracellular space] + phosphate [cytosol] → ATP [cytosol] + H2O [cytosol] + 3 H+ [cytosol]
   Genes: 411490.6.peg.2087 and 411490.6.peg.2088 and 411490.6.peg.2089 and 411490.6.peg.2090 and 411490.6.peg.2091 and 411490.6.peg.2092 and 411490.6.peg.2093 and 411490.6.peg.2094 and 411490.6.peg.3384 and 411490.6.peg.3385 and 411490.6.peg.3386 and 411490.6.peg.3387 and 411490.6.peg.3388 and 411490.6.peg.3389 and 411490.6.peg.3390 and 411490.6.peg.3391

2. biomass525
   0.0078094 acyl carrier protein + 0.092476 Peptidoglycan polymer (n subunits) + 0.50006 L-alanine + 0.0078094 S-Adenosyl-L-methionine + 0.28827 L-argininium(1+) + 0.23468 L-asparagine + 0.23468 L-aspartate(1-) + 40.1701 ATP + 0.0078094 calcium(2+) + 0.0078094 Chloride + 0.0078094 CoA + 0.0078094 Co2+ + 0.12988 CTP + 0.0078094 Cu2+ + 0.08898 L-cysteine + 0.011747 dATP + 0.011747 dCTP + 0.011747 dGTP + DNA replication + 0.011747 dTTP + 0.0078094 FAD + 0.0078094 Fe2+ + 0.0078094 Fe3+ + 0.25601 L-glutamine + 0.25601 L-glutamate(1-) + 0.5958 Glycine + 0.2091 GTP + 34.7965 H2O + 0.092623 L-histidine + 0.28255 L-isoleucine + 0.0078094 potassium + 0.43866 L-leucine + 0.33355 L-lysinium(1+) + 0.14934 L-methionine + 0.0078094 magnesium + 0.0078094 Mn2+ + 0.0078094 NAD+ + 0.0078094 NADP+ + 0.18056 L-phenylalanine + 0.21543 L-proline + Protein biosynthesis + 0.0078094 Pyridoxal 5-phosphate + 0.0078094 Riboflavin + RNA transcription + 0.2097 L-serine + 0.0078094 sulfate + 0.24665 L-threonine + 0.055157 L-tryptophan + 0.13425 L-tyrosine + 0.092476 Undecaprenyl diphosphate + 0.14027 UTP + 0.4116 L-valine + 0.0078094 Zinc → 0.092476 Peptidoglycan polymer (n-1 subunits) + 40 ADP + 0.0078094 apoprotein + Produced biomass + 40 H+ + 39.9922 phosphate + 0.6024 Diphosphate  (cytosol)

Genes: 411490.6.peg.2087, 411490.6.peg.2088, 411490.6.peg.2089, 411490.6.peg.2090, 411490.6.peg.2091, 411490.6.peg.2092, 411490.6.peg.2093, 411490.6.peg.2094, 411490.6.peg.3384, 411490.6.peg.3385, 411490.6.peg.3386, 411490.6.peg.3387, 411490.6.peg.3388, 411490.6.peg.3389, 411490.6.peg.3390, 411490.6.peg.3391